Degradation of aromatic compounds - Corynebacterium glutamicum SCgG2
KEGG pathway cgg01220
Organism: Corynebacterium glutamicum SCgG2 (Prokaryotes > Bacteria > Actinomycetota > Corynebacterium)
Derived from the reference map by orthology, which does not show that the pathway is active here.
Class: Pathway map

[Benzoate degradation, benzoate => catechol / methylbenzoate => methylcatechol (module M00551, complete in this genome)]
1) Benzoate => (1R,6S)-1,6-Dihydroxycyclohexa-2,4-diene-1-carboxylate. Benzoate + NADH + H+ + Oxygen <=> (1R,6S)-1,6-Dihydroxycyclohexa-2,4-diene-1-carboxylate + NAD+ (R05621, EC 1.14.12.10). Catalysed by benzoate/toluate 1,2-dioxygenase subunit alpha: C629_11680; benzoate/toluate 1,2-dioxygenase subunit beta: C629_11685; benzoate/toluate 1,2-dioxygenase reductase component: C629_11690.
2) (1R,6S)-1,6-Dihydroxycyclohexa-2,4-diene-1-carboxylate => Catechol. (1R,6S)-1,6-Dihydroxycyclohexa-2,4-diene-1-carboxylate + NAD+ <=> Catechol + NADH + CO2 + H+ (R00813, EC 1.3.1.25). Catalysed by dihydroxycyclohexadiene carboxylate dehydrogenase: benD (C629_11695).
3) New starting compound: Toluate => cis-1,2-Dihydroxy-4-methylcyclohexa-3,5-diene-1-carboxylate. Toluate + Oxygen + NADH + H+ <=> cis-1,2-Dihydroxy-4-methylcyclohexa-3,5-diene-1-carboxylate + NAD+ (R05290, EC 1.14.12.-). Catalysed by benzoate/toluate 1,2-dioxygenase subunit alpha: C629_11680; benzoate/toluate 1,2-dioxygenase subunit beta: C629_11685; benzoate/toluate 1,2-dioxygenase reductase component: C629_11690.
4) cis-1,2-Dihydroxy-4-methylcyclohexa-3,5-diene-1-carboxylate => 4-Methylcatechol. cis-1,2-Dihydroxy-4-methylcyclohexa-3,5-diene-1-carboxylate + NAD+ <=> 4-Methylcatechol + CO2 + NADH + H+ (R05292, EC 1.3.1.67). Catalysed by dihydroxycyclohexadiene carboxylate dehydrogenase: benD.
5) New starting compound: o-Toluate => 1,2-Dihydroxy-6-methylcyclohexa-3,5-dienecarboxylate. o-Toluate + Oxygen + NADH + H+ <=> 1,2-Dihydroxy-6-methylcyclohexa-3,5-dienecarboxylate + NAD+ (R05428, EC 1.14.12.-). Catalysed by benzoate/toluate 1,2-dioxygenase subunit alpha: C629_11680; benzoate/toluate 1,2-dioxygenase subunit beta: C629_11685; benzoate/toluate 1,2-dioxygenase reductase component: C629_11690.
6) 1,2-Dihydroxy-6-methylcyclohexa-3,5-dienecarboxylate => 2,3-Dihydroxytoluene. 1,2-Dihydroxy-6-methylcyclohexa-3,5-dienecarboxylate + NAD+ <=> 2,3-Dihydroxytoluene + NADH + CO2 + H+ (R05314, EC 1.3.1.68). Catalysed by dihydroxycyclohexadiene carboxylate dehydrogenase: benD.
7) New starting compound: m-Methylbenzoate => 1,6-Dihydroxy-5-methylcyclohexa-2,4-dienecarboxylate. m-Methylbenzoate + NADH + Oxygen + H+ <=> 1,6-Dihydroxy-5-methylcyclohexa-2,4-dienecarboxylate + NAD+ (R05665, EC 1.14.12.-). Catalysed by benzoate/toluate 1,2-dioxygenase subunit alpha: C629_11680; benzoate/toluate 1,2-dioxygenase subunit beta: C629_11685; benzoate/toluate 1,2-dioxygenase reductase component: C629_11690.
8) 1,6-Dihydroxy-5-methylcyclohexa-2,4-dienecarboxylate => 2,3-Dihydroxytoluene. 1,6-Dihydroxy-5-methylcyclohexa-2,4-dienecarboxylate + NAD+ <=> 2,3-Dihydroxytoluene + CO2 + NADH + H+ (R05309, EC 1.3.1.-). Catalysed by dihydroxycyclohexadiene carboxylate dehydrogenase: benD.

[Catechol ortho-cleavage, catechol => 3-oxoadipate (module M00568, complete in this genome)]
1) Catechol => cis,cis-Muconate. Catechol + Oxygen <=> cis,cis-Muconate (R00817, EC 1.13.11.1). Catalysed by catechol 1,2-dioxygenase: C629_11675.
2) cis,cis-Muconate <=> (S)-5-Oxo-2,5-dihydrofuran-2-acetate (R06989, EC 5.5.1.1). Catalysed by muconate cycloisomerase: C629_11670.
3) (S)-5-Oxo-2,5-dihydrofuran-2-acetate <=> 2-Oxo-2,3-dihydrofuran-5-acetate (R06990, EC 5.3.3.4). Catalysed by muconolactone D-isomerase: C629_11665.
4) 2-Oxo-2,3-dihydrofuran-5-acetate => 3-Oxoadipate. 2-Oxo-2,3-dihydrofuran-5-acetate + H2O <=> 3-Oxoadipate (R02991, EC 3.1.1.24). Catalysed by 3-oxoadipate enol-lactonase: C629_11630.

[Further reactions]
* Catechol => 2-Hydroxymuconate semialdehyde. Catechol + Oxygen <=> 2-Hydroxymuconate semialdehyde (R00816, EC 1.13.11.2). Catalysed by catechol 2,3-dioxygenase: C629_10105.
* 4-Methylcatechol => 2-Hydroxy-5-methyl-cis,cis-muconic semialdehyde. 4-Methylcatechol + Oxygen <=> 2-Hydroxy-5-methyl-cis,cis-muconic semialdehyde (R05295, EC 1.13.11.2). Catalysed by catechol 2,3-dioxygenase: C629_10105.
* trans-Cinnamate => cis-3-(3-Carboxyethenyl)-3,5-cyclohexadiene-1,2-diol. trans-Cinnamate + Oxygen + NADH + H+ <=> cis-3-(3-Carboxyethenyl)-3,5-cyclohexadiene-1,2-diol + NAD+ (R06783, EC 1.14.12.19). Catalysed by 3-phenylpropionate/trans-cinnamate dioxygenase ferredoxin reductase component: C629_00740, C629_03360, C629_06155, C629_13305.
* 4-Methylbenzyl alcohol => p-Tolualdehyde. 4-Methylbenzyl alcohol + NAD+ <=> p-Tolualdehyde + NADH + H+ (R05282, EC 1.1.1.90). Catalysed by aryl-alcohol dehydrogenase: C629_11905, C629_12110.
* 2-Methylbenzyl alcohol => 2-Methylbenzaldehyde. 2-Methylbenzyl alcohol + NAD+ <=> 2-Methylbenzaldehyde + NADH + H+ (R05348, EC 1.1.1.90). Catalysed by aryl-alcohol dehydrogenase: C629_11905, C629_12110.
* 3-Methylbenzyl alcohol => 3-Methylbenzaldehyde. 3-Methylbenzyl alcohol + NAD+ <=> 3-Methylbenzaldehyde + NADH + H+ (R05347, EC 1.1.1.90). Catalysed by aryl-alcohol dehydrogenase: C629_11905, C629_12110.
* Benzyl alcohol => Benzaldehyde. Benzyl alcohol + NAD+ <=> Benzaldehyde + NADH + H+ (R01763, EC 1.1.1.90). Catalysed by aryl-alcohol dehydrogenase: C629_11905, C629_12110.
* 4-Methylcatechol => 3-Methyl-cis,cis-hexadienedioate. 4-Methylcatechol + Oxygen <=> 3-Methyl-cis,cis-hexadienedioate (R05299, EC 1.13.11.1). Catalysed by catechol 1,2-dioxygenase: C629_11675.
* 3-Methyl-cis,cis-hexadienedioate <=> 3-Methylmuconolactone (R09229, EC 5.5.1.1). Catalysed by muconate cycloisomerase: C629_11670.
* Toluate => cis-1,2-Dihydroxy-4-methylcyclohexa-3,5-diene-1-carboxylate. Toluate + Oxygen + NADPH + H+ <=> cis-1,2-Dihydroxy-4-methylcyclohexa-3,5-diene-1-carboxylate + NADP+ (R05291, EC 1.14.12.-). Catalysed by benzoate/toluate 1,2-dioxygenase subunit alpha: C629_11680; benzoate/toluate 1,2-dioxygenase subunit beta: C629_11685; benzoate/toluate 1,2-dioxygenase reductase component: C629_11690.
* cis-1,2-Dihydroxy-4-methylcyclohexa-3,5-diene-1-carboxylate => 4-Methylcatechol. cis-1,2-Dihydroxy-4-methylcyclohexa-3,5-diene-1-carboxylate + NADP+ <=> 4-Methylcatechol + CO2 + NADPH + H+ (R05293, EC 1.3.1.67). Catalysed by dihydroxycyclohexadiene carboxylate dehydrogenase: benD.
* 3,4-Dihydroxybenzoate => 3-Carboxy-cis,cis-muconate. 3,4-Dihydroxybenzoate + Oxygen <=> 3-Carboxy-cis,cis-muconate (R01631, EC 1.13.11.3). Catalysed by protocatechuate 3,4-dioxygenase, alpha subunit: C629_11650; protocatechuate 3,4-dioxygenase, beta subunit: C629_11655.
* 3-Carboxy-cis,cis-muconate => 2-Carboxy-2,5-dihydro-5-oxofuran-2-acetate. 2-Carboxy-2,5-dihydro-5-oxofuran-2-acetate <=> 3-Carboxy-cis,cis-muconate (R03307, EC 5.5.1.2). Catalysed by 3-carboxy-cis,cis-muconate cycloisomerase: C629_11645.
* 2-Carboxy-2,5-dihydro-5-oxofuran-2-acetate => 2-Oxo-2,3-dihydrofuran-5-acetate. 2-Carboxy-2,5-dihydro-5-oxofuran-2-acetate <=> 2-Oxo-2,3-dihydrofuran-5-acetate + CO2 (R03470, EC 4.1.1.44). Catalysed by 4-carboxymuconolactone decarboxylase: C629_11640.
* 4-Hydroxybenzoate => 3,4-Dihydroxybenzoate. 4-Hydroxybenzoate + Oxygen + NADPH + H+ <=> 3,4-Dihydroxybenzoate + NADP+ + H2O (R01298, EC 1.14.13.2). Catalysed by p-hydroxybenzoate 3-monooxygenase: C629_06225.
* Benzoate => (1R,6S)-1,6-Dihydroxycyclohexa-2,4-diene-1-carboxylate. Benzoate + NADPH + H+ + Oxygen <=> (1R,6S)-1,6-Dihydroxycyclohexa-2,4-diene-1-carboxylate + NADP+ (R05622, EC 1.14.12.10). Catalysed by benzoate/toluate 1,2-dioxygenase subunit alpha: C629_11680; benzoate/toluate 1,2-dioxygenase subunit beta: C629_11685; benzoate/toluate 1,2-dioxygenase reductase component: C629_11690.
* 2,3-Dihydroxytoluene => 2-Hydroxy-6-keto-2,4-heptadienoate. 2,3-Dihydroxytoluene + Oxygen <=> 2-Hydroxy-6-keto-2,4-heptadienoate (R04089, EC 1.13.11.2). Catalysed by catechol 2,3-dioxygenase: C629_10105.
* 3-Vinylcatechol => 2-Hydroxy-6-oxoocta-2,4,7-trienoate. 3-Vinylcatechol + Oxygen <=> 2-Hydroxy-6-oxoocta-2,4,7-trienoate (R05404, EC 1.13.11.2). Catalysed by catechol 2,3-dioxygenase: C629_10105.
* 2-Chloromaleylacetate => 2-Maleylacetate. 2-Chloromaleylacetate + NADH <=> 2-Maleylacetate + NAD+ + Cl- (R05355, EC 1.3.1.32). Catalysed by maleylacetate reductase: C629_06620, C629_15005.
* Phenylpropanoate => cis-3-(Carboxy-ethyl)-3,5-cyclo-hexadiene-1,2-diol. Phenylpropanoate + Oxygen + NADH + H+ <=> cis-3-(Carboxy-ethyl)-3,5-cyclo-hexadiene-1,2-diol + NAD+ (R06782, EC 1.14.12.19). Catalysed by 3-phenylpropionate/trans-cinnamate dioxygenase ferredoxin reductase component: C629_00740, C629_03360, C629_06155, C629_13305.
* 1-Hydroxymethylnaphthalene => 1-Naphthaldehyde. 1-Hydroxymethylnaphthalene + NAD+ <=> 1-Naphthaldehyde + NADH + H+ (R06917, EC 1.1.1.1). Catalysed by S-(hydroxymethyl)glutathione dehydrogenase / alcohol dehydrogenase: C629_00825; alcohol dehydrogenase, propanol-preferring: C629_13735.
* (2-Naphthyl)methanol => 2-Naphthaldehyde. (2-Naphthyl)methanol + NAD+ <=> 2-Naphthaldehyde + NADH + H+ (R06927, EC 1.1.1.1). Catalysed by S-(hydroxymethyl)glutathione dehydrogenase / alcohol dehydrogenase: C629_00825; alcohol dehydrogenase, propanol-preferring: C629_13735.
* 2-Bromomaleylacetate => 2-Maleylacetate. 2-Bromomaleylacetate + NADH + H+ <=> 2-Maleylacetate + NAD+ + Bromide (R07781, EC 1.3.1.32). Catalysed by maleylacetate reductase: C629_06620, C629_15005.
* 2-Fluorobenzoate => 6-Fluorocyclohexadiene-cis,cis-1,2-diol-1-carboxylate. 2-Fluorobenzoate + NADH + H+ + Oxygen <=> 6-Fluorocyclohexadiene-cis,cis-1,2-diol-1-carboxylate + NAD+ (R08101, EC 1.14.12.10). Catalysed by benzoate/toluate 1,2-dioxygenase subunit alpha: C629_11680; benzoate/toluate 1,2-dioxygenase subunit beta: C629_11685; benzoate/toluate 1,2-dioxygenase reductase component: C629_11690.
* 3-Fluorobenzoate => 5-Fluorocyclohexadiene-cis,cis-1,2-diol-1-carboxylate. 3-Fluorobenzoate + NADH + H+ + Oxygen <=> 5-Fluorocyclohexadiene-cis,cis-1,2-diol-1-carboxylate + NAD+ (R08109, EC 1.14.12.10). Catalysed by benzoate/toluate 1,2-dioxygenase subunit alpha: C629_11680; benzoate/toluate 1,2-dioxygenase subunit beta: C629_11685; benzoate/toluate 1,2-dioxygenase reductase component: C629_11690.
* 5-Fluorocyclohexadiene-cis,cis-1,2-diol-1-carboxylate => 4-Fluorocatechol. 5-Fluorocyclohexadiene-cis,cis-1,2-diol-1-carboxylate + NAD+ <=> 4-Fluorocatechol + NADH + CO2 + H+ (R08112, EC 1.3.1.25). Catalysed by dihydroxycyclohexadiene carboxylate dehydrogenase: benD.
* 4-Fluorobenzoate => 4-Fluorocyclohexadiene-cis,cis-1,2-diol-1-carboxylate. 4-Fluorobenzoate + NADH + H+ + Oxygen <=> 4-Fluorocyclohexadiene-cis,cis-1,2-diol-1-carboxylate + NAD+ (R08110, EC 1.14.12.10). Catalysed by benzoate/toluate 1,2-dioxygenase subunit alpha: C629_11680; benzoate/toluate 1,2-dioxygenase subunit beta: C629_11685; benzoate/toluate 1,2-dioxygenase reductase component: C629_11690.
* 4-Fluorocyclohexadiene-cis,cis-1,2-diol-1-carboxylate => 4-Fluorocatechol. 4-Fluorocyclohexadiene-cis,cis-1,2-diol-1-carboxylate + NAD+ <=> 4-Fluorocatechol + NADH + CO2 + H+ (R08113, EC 1.3.1.25). Catalysed by dihydroxycyclohexadiene carboxylate dehydrogenase: benD.

[Modules complete in this genome]
* Benzoate degradation, benzoate => catechol / methylbenzoate => methylcatechol (M00551)
* Catechol ortho-cleavage, catechol => 3-oxoadipate (M00568)
